One subsystem of Path2Models BMID000000142239, a genome-scale metabolic model of Prevotella dentalis (strain ATCC 49559 / DSM 3688 / JCM 13448 / NCTC 12043 / ES 2772): 8 reactions and 8 genes.
The model assigns no subsystems; reactions are grouped by the KEGG pathway of their KEGG reaction, so a group may be only a fragment of its pathway. Arrows are two-way because the pipeline did not curate directions.

reaction | equation | compartment | EC | gene rule | PMID
5,10-Methylenetetrahydrofolate:glycine hydroxymethyltransferase | (6R)-5,10-methylenetetrahydrofolate + H2O + glycine <-> L-serine + (6S)-5,6,7,8-tetrahydrofolate | intracellular | 2.1.2.1 | Prede_0759 or Prede_1941 | -
RXN-5341.c | H2O + linamarin <-> beta-D-glucose + 2-hydroxy-2-methylpropanenitrile | intracellular | 3.2.1.21 | Prede_1835 or Prede_1842 or Prede_2177 or Prede_2178 | -
RXN-9674.c | beta-D-glucose + (2R)-2-hydroxy-2-methylbutanenitrile <-> lotaustralin + H2O | intracellular | 3.2.1.21 | Prede_1835 or Prede_1842 or Prede_2177 or Prede_2178 | -
RXN-9588.c | H2O + dhurrin <-> beta-D-glucose + (S)-4-hydroxymandelonitrile | intracellular | 3.2.1.-, 3.2.1.21 | Prede_1835 or Prede_1842 or Prede_2177 or Prede_2178 | -
amygdalin beta-glucosidase | H2O + (R)-amygdalin <-> (R)-prunasin + D-glucopyranose | intracellular | 3.2.1.117, 3.2.1.21 | Prede_1835 or Prede_1842 or Prede_2177 or Prede_2178 | -
(R)-Prunasin beta-D-glucohydrolase | H2O + (R)-prunasin <-> mandelonitrile + D-glucopyranose | intracellular | 3.2.1.118, 3.2.1.21 | Prede_1835 or Prede_1842 or Prede_2177 or Prede_2178 | -
L-aspartate:ammonia ligase (AMP-forming) | H(+) + diphosphate(3-) + AMP + L-asparagine zwitterion <-> NH4(+) + ATP + L-aspartate(1-) | intracellular | 6.3.1.1, 6.3.5.4 | Prede_0487 or Prede_2324 | -
L-Asparagine amidohydrolase | NH4(+) + L-aspartate(1-) <-> L-asparagine zwitterion + H2O | intracellular | 3.5.1.1, 3.5.1.38, 3.5.5.4 | Prede_2324 or Prede_0487 | -

Subsystem: Cyanoamino acid metabolism